Cell Envelope Biosynthesis in Atopobium vaginae PB189 T1 4
Subsystem of EMBL GEMs Atopobium vaginae PB189 T1 4, a genome-scale metabolic model of Atopobium vaginae PB189 T1 4. It holds 39 reactions and 23 genes.
The model file names no subsystems; reactions are grouped by the subsystem or pathway that their identifiers have in BiGG, VMH, KEGG or MetaCyc, so a group may be only a fragment of its pathway.

- 2 D-Alanine + ATP <=> ADP + D-Alanyl-D-alanine + H+ + Phosphate in the cytosol. D-alanine-D-alanine ligase (reversible) (EC 6.3.2.4), encoded by WP_006304791.1.
- D-Alanyl-D-alanine + ATP + UDP-N-acetylmuramoyl-L-alanyl-D-gamma-glutamyl-meso-2,6-diaminopimelate => ADP + H+ + Phosphate + UDP-N-acetylmuramoyl-L-alanyl-D-glutamyl-meso-2,6-diaminopimeloyl-D-alanyl-D-alanine in the cytosol. UDP-N-acetylmuramoyl-L-alanyl-D-glutamyl-meso-2,6-diaminopimeloyl-D-alanyl-D-alanine synthetase (EC 6.3.2.10), encoded by WP_006304079.1.
- Undecaprenyl phosphate + UDP-N-acetylmuramoyl-L-alanyl-D-glutamyl-meso-2,6-diaminopimeloyl-D-alanyl-D-alanine => Undecaprenyl-diphospho-N-acetylmuramoyl-L-alanyl-D-glutamyl-meso-2,6-diaminopimeloyl-D-alanyl-D-alanine + UMP in the cytosol. Phospho-N-acetylmuramoyl-pentapeptide-transferase (meso-2,6-diaminopimelate) (EC 2.7.8.13), encoded by WP_006304034.1.
- UDP-N-acetyl-D-glucosamine + Undecaprenyl-diphospho-N-acetylmuramoyl-L-alanyl-D-glutamyl-meso-2,6-diaminopimeloyl-D-alanyl-D-alanine => H+ + Undecaprenyl-diphospho-N-acetylmuramoyl-(N-acetylglucosamine)-L-ala-D-glu-meso-2,6-diaminopimeloyl-D-ala-D-ala + UDP in the cytosol. UDP-N-acetylglucosamine-N-acetylmuramyl-(pentapeptide)pyrophosphoryl-undecaprenol N-acetylglucosamine transferase (EC 2.4.1.227), encoded by WP_006303893.1.
- Undecaprenyl-diphospho-N-acetylmuramoyl-(N-acetylglucosamine)-L-ala-D-glu-meso-2,6-diaminopimeloyl-D-ala-D-ala [cytosol] <=> Undecaprenyl-diphospho-N-acetylmuramoyl-(N-acetylglucosamine)-L-ala-D-glu-meso-2,6-diaminopimeloyl-D-ala-D-ala [extracellular space]. PBP substrate translocator, no gene assigned.
- ATP [cytosol] + CoA [cytosol] + H+ [periplasm] + Hexadecenoate (n-C16:1) [periplasm] => AMP [cytosol] + H+ [cytosol] + Hexadecenoyl-CoA (n-C16:1CoA) [cytosol] + Diphosphate [cytosol]. Fatty-acid-CoA ligase (hexadecenoate transport via vectoral Co-A coupling), no gene assigned.
- H2O + Hexadecenoyl-CoA (n-C16:1CoA) => CoA + H+ + Hexadecenoate (n-C16:1) in the cytosol. Fatty-acid-CoA thioesterase (hexadecenoate), no gene assigned.
- Acetyl-CoA + D-Glucosamine 1-phosphate => N-Acetyl-D-glucosamine 1-phosphate + CoA + H+ in the cytosol. Glucosamine-1-phosphate N-acetyltransferase (EC 2.3.1.157), encoded by WP_006304402.1.
- N-Acetyl-D-glucosamine 1-phosphate + H+ + UTP => Diphosphate + UDP-N-acetyl-D-glucosamine in the cytosol. UDP-N-acetylglucosamine diphosphorylase (EC 2.7.7.23), encoded by WP_006304402.1.
- Phosphoenolpyruvate + UDP-N-acetyl-D-glucosamine => Phosphate + UDP-N-acetyl-3-O-(1-carboxyvinyl)-D-glucosamine in the cytosol. UDP-N-acetylglucosamine 1-carboxyvinyltransferase (EC 2.5.1.7), encoded by WP_006303783.1.
- H+ + NADPH + UDP-N-acetyl-3-O-(1-carboxyvinyl)-D-glucosamine => NADP+ + UDP-N-acetylmuramate in the cytosol. UDP-N-acetylenolpyruvoylglucosamine reductase (EC 1.3.1.98), encoded by WP_006304499.1.
- L-Alanine + ATP + UDP-N-acetylmuramate => ADP + H+ + Phosphate + UDP-N-acetylmuramoyl-L-alanine in the cytosol. UDP-N-acetylmuramoyl-L-alanine synthetase (EC 6.3.2.8), encoded by WP_006304051.1.
- ATP + D-Glutamate + UDP-N-acetylmuramoyl-L-alanine => ADP + H+ + Phosphate + UDP-N-acetylmuramoyl-L-alanyl-D-glutamate in the cytosol. UDP-N-acetylmuramoyl-L-alanyl-D-glutamate synthetase (EC 6.3.2.9), encoded by WP_006304019.1.
- Meso-2,6-Diaminoheptanedioate + ATP + UDP-N-acetylmuramoyl-L-alanyl-D-glutamate => ADP + H+ + Phosphate + UDP-N-acetylmuramoyl-L-alanyl-D-gamma-glutamyl-meso-2,6-diaminopimelate in the cytosol. UDP-N-acetylmuramoyl-L-alanyl-D-glutamyl-meso-2,6-diaminopimelate synthetase (EC 6.3.2.13), encoded by WP_006303462.1 or WP_006303912.1.
- CTP + D-Glucose 1-phosphate + H+ <=> Diphosphate + CDP-glucose in the cytosol. Alpha-D-glucose cytidylyltransferase (EC 2.7.7.33), no gene assigned.
- CDP-glucose => H2O + CDP-4-dehydro-6-deoxy-D-glucose in the cytosol. CDP glucose 4 6 dehydratase (EC 4.2.1.45), no gene assigned.
- H+ + NADH + CDP-4-dehydro-6-deoxy-D-glucose => H2O + NAD+ + CDP-4-dehydro-3-6-dideoxy-D-glucose in the cytosol. CDP 4 dehydro 6 deoxyglucose reductase, no gene assigned.
- H+ + NADH + CDP-4-dehydro-3-6-dideoxy-D-glucose => NAD+ + CDP-abequose in the cytosol. CDP abequose synthase, no gene assigned.
- CDP-abequose + Undecaprenyl diphosphate galactose-rhamnose-mannose => CDP + H+ + Undecaprenyl diphosphate galactose-rhamnose-mannose-abequose in the cytosol. Abequosyl transferase, no gene assigned.
- Acetyl-CoA + Undecaprenyl diphosphate galactose-rhamnose-mannose-abequose => CoA + Undecaprenyl diphosphate galactose-rhamnose-mannose-abequose-acetyl in the cytosol. O-antigen Acetyl-Transferase, no gene assigned.
- DTTP + D-Glucose 1-phosphate + H+ => DTDPglucose + Diphosphate in the cytosol. Glucose-1-phosphate thymidylyltransferase (EC 2.7.7.24), encoded by WP_006303915.1 or WP_006304776.1.
- DTDPglucose => DTDP-4-dehydro-6-deoxy-D-glucose + H2O in the cytosol. DTDPglucose 4,6-dehydratase (EC 4.2.1.46), encoded by WP_006303966.1 or WP_006304758.1.
- DTDP-4-dehydro-6-deoxy-D-glucose => DTDP-4-dehydro-6-deoxy-L-mannose in the cytosol. DTDP-4-dehydrorhamnose 3,5-epimerase (EC 5.1.3.13), encoded by WP_006304695.1.
- DTDP-4-dehydro-6-deoxy-L-mannose + H+ + NADPH => DTDP-L-rhamnose + NADP+ in the cytosol. DTDP-4-dehydrorhamnose reductase (EC 1.1.1.133), encoded by WP_006304698.1.
- DTDP-L-rhamnose + Undecaprenyl diphosphate galactose => DTDP + H+ + Undecaprenyl diphosphate galactose-rhamnose in the cytosol. Rhamnosyl transferase, no gene assigned.
- GDP-D-mannose + Undecaprenyl diphosphate galactose-rhamnose => GDP + H+ + Undecaprenyl diphosphate galactose-rhamnose-mannose in the cytosol. Mannosyl transferase, no gene assigned.
- D-Glucose 1-phosphate + H+ + UTP => Diphosphate + UDPglucose in the cytosol. UTP-glucose-1-phosphate uridylyltransferase (irreversible) (EC 2.7.7.9), encoded by WP_040326921.1.
- D-Fructose 6-phosphate + L-Glutamine => D-Glucosamine 6-phosphate + L-Glutamate in the cytosol. Glutamine-fructose-6-phosphate transaminase (EC 2.6.1.16), encoded by WP_006303996.1.
- D-Glucosamine 1-phosphate <=> D-Glucosamine 6-phosphate in the cytosol. Phosphoglucosamine mutase (EC 5.4.2.10), encoded by WP_006304366.1.
- D-Glutamate <=> L-Glutamate in the cytosol. Glutamate racemase (EC 5.1.1.3), encoded by WP_006304367.1.
- GDP + H+ + D-Mannose 1-phosphate => GDP-D-mannose + Phosphate in the cytosol. Mannose-1-phosphate guanylyltransferase (GDP) (EC 2.7.7.22), no gene assigned.
- H2O + Two disacharide linked murein units, pentapeptide crosslinked tetrapeptide (A2pm->D-ala) (middle of chain) => D-Alanine + Two disacharide linked murein units, tetrapeptide corsslinked tetrapeptide (A2pm->D-ala) (middle of chain) in the extracellular space. Murein D,D-carboxypeptidase (murein5px4p) (periplasm) (EC 3.4.16.4), encoded by WP_006303589.1.
- H2O + Three disacharide linked murein units (pentapeptide crosslinked tetrapeptide (A2pm->D-ala) tetrapeptide corsslinked tetrapeptide (A2pm->D-ala)) (middle of chain) => D-Alanine + Three disacharide linked murein units (tetrapeptide crosslinked tetrapeptide (A2pm->D-ala) & tetrapeptide corsslinked tetrapeptide (A2pm->D-ala)) (middle of chain) in the extracellular space. Murein D,D-carboxypeptidase (murein5px4px4p) (periplasm) (EC 3.4.16.4), encoded by WP_006303589.1.
- H2O + Two linked disacharide pentapeptide murein units (uncrosslinked, middle of chain) => D-Alanine + Two linked disacharide pentapeptide and tetrapeptide murein units (uncrosslinked, middle of chain) in the extracellular space. Murein D,D-carboxypeptidase (murein5p5p) (periplasm) (EC 3.4.16.4), encoded by WP_006303589.1.
- H2O + Two linked disacharide pentapeptide and tetrapeptide murein units (uncrosslinked, middle of chain) => D-Alanine + Two linked disacharide tetrapeptide murein units (uncrosslinked, middle of chain) in the extracellular space. Murein D,D-carboxypeptidase (murein5p4p) (periplasm) (EC 3.4.16.4), encoded by WP_006303589.1.
- H2O + Two linked disacharide pentapeptide and tripeptide murein units (uncrosslinked, middle of chain) => D-Alanine + Two linked disacharide tetrapeptide and tripeptide murein units (uncrosslinked, middle of chain) in the extracellular space. Murein D,D-carboxypeptidase (murein5p3p) (periplasm) (EC 3.4.16.4), encoded by WP_006303589.1.
- H2O + Undecaprenyl diphosphate => H+ + Phosphate + Undecaprenyl phosphate in the cytosol. Undecaprenyl-diphosphatase, encoded by WP_006304544.1.
- 2 H+ + Undecaprenyl phosphate + UDPgalactose => UMP + Undecaprenyl diphosphate galactose in the cytosol. Undecaprenol-phosphate galactosephosphotransferase, no gene assigned.
- H2O + Undecaprenyl diphosphate => H+ + Phosphate + Undecaprenyl phosphate in the extracellular space. Undecaprenyl-diphosphatase (periplasm), encoded by WP_006304544.1.

Genes: WP_006304791.1, WP_006304402.1, WP_006303915.1, WP_006304776.1, WP_040326921.1, WP_006303996.1, WP_006304367.1, WP_006303589.1, WP_006304034.1, WP_006304366.1, WP_006304695.1, WP_006304698.1, WP_006303966.1, WP_006304758.1, WP_006303462.1, WP_006303912.1, WP_006303783.1, WP_006303893.1, WP_006304019.1, WP_006304051.1, WP_006304499.1, WP_006304544.1, WP_006304079.1